NT5032 (franciscozorrilla/melanie_screen_GEMs): Exchange and demand reactions
Organism: an organism or community that the file does not name
183 reactions.

Boundary reactions, extracellular space, both ways: D-Glucose; H2O; 1,3-Propanediol; H+; Bicarbonate; 2 Hydroxymethyl phenol; 2-Phosphoglycolate; L-Leucine; 3'-AMP; 3'-cmp; 3'-GMP; 3'-UMP; L-Alanine; Chloride; 5-Methylthio-D-ribose; L-Arabinose; Alpha-L-Arabinan (3 subunits); 4-Aminobutanoate; Acetoacetate; Acetaldehyde; N-Acetyl-D-glucosamine; Choline; N-Acetyl-D-mannosamine; N-Acetylneuraminate; Phosphate; Riboflavin; R Acetoin; Ammonium; L-Malate; D-Alanyl-D-alanine; D-Alanine; L-Glutamine; L-Serine; L-Threonine; L-Arginine; Allantoin; Cys-Gly; Maltose; Maltotriose; Starch n=1200 repeat units (300 repeat units amylose, 900 repeat units amylopectin, corresponds to potatoe starch); N-Acetyl-D-glucosamine(anhydrous)N-Acetylmuramic acid; Fe3+; Arbutin; L-Lysine; Ornithine; L-Ascorbate; L-Aspartate; Arsenite; Arsenate; Potassium; L-Proline; Cellobiose; Methanol; Alpha Methyl D glucoside; Beta Methylglucoside; Butyrate (n-C4:0); Benzaldehyde; Calcium; 1,5-Diaminopentane; Cellulose (n=6 repeating units); Choline sulfate; Citrate; Magnesium; Mn2+; Co2+; Zinc; Succinate; CO2; Coenzyme A; L-Carnitine; Cu2+; O2; L-Glutamate; Cytidine; Deoxycytidine; D-Lactate; Deoxyribose; Ethanolamine; Fe2+; Enterochelin; Fe-enterobactin; Folate; D-Fructose; L-Fucose; Fumarate; Sn-Glycero-3-phosphocholine; Sn-Glycero-3-phosphoethanolamine; Glycerophosphoglycerol; Sn-Glycero-3-phospho-1-inositol; Glycerophosphoserine; D-Galactose; D-Glucosamine; Reduced glutathione; D-Gluconate; Glycerol 3-phosphate; Glycine betaine; Glycerol; Oxidized glutathione; Hydrogen peroxide; Guanine; Hydrogen sulfide; Protoheme; L-Histidine; 4-Hydroxyphenylacetate; Hydroquinone; Hypoxanthine; Taurine; L-Isoleucine; Myo-Inositol; KDO(2)-lipid IV(A); Lactose; L-alanine-L-glutamate; KDO(2)-lipid (A); L-Lactate; Laminaribiose; Laminarin (n=30 repeat units, beta -1,3 glc); Maltoheptaose; Maltotetraose; D-Mannose; Two linked disacharide pentapeptide murein units (uncrosslinked, middle of chain); Two disacharide linked murein units, pentapeptide crosslinked tetrapeptide (A2pm->D-ala) (middle of chain); Two disacharide linked murein units, pentapeptide corsslinked tripeptide (A2pm->A2pm) (middle of chain); Three linked disacharide pentapeptide murein units (uncrosslinked, middle of chain); Three disacharide linked murein units (pentapeptide crosslinked tetrapeptide (A2pm->D-ala) tetrapeptide corsslinked tetrapeptide (A2pm->D-ala)) (middle of chain); Two disacharide linked murein units, tetrapeptide corsslinked tetrapeptide (A2pm->D-ala) (middle of chain); Three disacharide linked murein units (tetrapeptide crosslinked tetrapeptide (A2pm->D-ala) & tetrapeptide corsslinked tetrapeptide (A2pm->D-ala)) (middle of chain); Two linked disacharide pentapeptide and tetrapeptide murein units (uncrosslinked, middle of chain); Two linked disacharide tetrapeptide murein units (uncrosslinked, middle of chain); Two linked disacharide tetrapeptide and tripeptide murein units (uncrosslinked, middle of chain); Two linked disacharide pentapeptide and tripeptide murein units (uncrosslinked, middle of chain); Melibiose; L-Methionine; L Methionine S oxide; L methionine R oxide; D-Mannitol; Molybdate; Undecaprenyl-diphospho-N-acetylmuramoyl-(N-acetylglucosamine)-L-ala-D-glu-meso-2,6-diaminopimeloyl-D-ala-D-ala; Undecaprenyl diphosphate; Nitrous oxide; NMN; Nitrite; Nitrate; Nitric oxide; Uridine; (O16 antigen)x4 core oligosaccharide lipid A; L Ornithine; Phthiocerol dimycocerosate A (Mtb); Phosphoenolpyruvate; Propionate (n-C3:0); L-Prolinylglycine.

Boundary reactions, extracellular space, both ways: Putrescine; Pullulan (n=1200 repeat units, alpha-1,4 and alph-1,6 bounds); Sulfate; L-Tryptophan; L-Valine; Raffinose; Spermidine; Urea; D-Ribose; L-Rhamnose; Salmochelin-S4-Fe-III; Salmochelin-S4; Salicin; D-Sorbitol; Sulfur; Sucrose; Thiamin; Thymidine; Trehalose; Thiosulfate; Undecaprenyl phosphate; Uracil; Xanthine; Xylan (4 backbone units, 1 glcur side chain); D-Xylose.

Boundary reactions, cytosol, leaves the system: 2-Octaprenyl-6-hydroxyphenol; 4-Hydroxy-benzyl alcohol; 5'-deoxyribose; Aminoacetaldehyde; Bis-molybdopterin guanine dinucleotide; 4-hydroxy-5-methyl-3(2H)-furanone; Lipoate (protein bound); Siroheme.